Water-water cycle in an organism or community that the file does not name (part 129 of 206)
Subsystem of Model Exported from COBRA Toolbox (emilpaulitz/PCM), a genome-scale metabolic model of an organism or community that the file does not name. It holds 4779 reactions and 70 genes.

2978. photosystem II (PSII_h_EXP_3619), EC 1.10.3.9
   2 H2O, water [chloroplast] + 4 H+, proton [chloroplast] + 4 Photon [chloroplast] + 2 Plastoquinone-9 [chloroplast] + 0.00847227 prot_G00024 [chloroplast] + 0.00585607 prot_G00137 [chloroplast] + 0.00852701 prot_G00232 [chloroplast] + 0.0043989 prot_G00284 [chloroplast] + 0.00411388 prot_G00503 [chloroplast] + 0.00354605 prot_G00579 [chloroplast] + 0.0105973 prot_G00800 [chloroplast] + 0.00334461 prot_G00816 [chloroplast] + 0.00747528 prot_G01199 [chloroplast] + 0.0033811 prot_G01568 [chloroplast] + 0.0266649 prot_G01698 [chloroplast] + 0.0170967 prot_G01731 [chloroplast] + 0.0118793 prot_G01761 [chloroplast] + 0.0144323 prot_P56761 [chloroplast] + 0.00342562 prot_P56779 [chloroplast] + 0.00150243 prot_P56781 [chloroplast] + 0.0025454 prot_P56782 [chloroplast] + 0.00239724 prot_P56790 [chloroplast] + 0.00163125 prot_P60129 [chloroplast] + 0.00139477 prot_P61839 [chloroplast] + 0.00161446 prot_P62095 [chloroplast] + 0.00152104 prot_P62100 [chloroplast] + 0.00138054 prot_P62109 [chloroplast] + 0.00172321 prot_P62113 [chloroplast] -> O2, oxygen [chloroplast] + 4 H+, proton [thylakoidLumen] + 2 Plastoquinol-9 [chloroplast]
   Genes: ATTanz_1_CG10540 and ATTanz_1_CG10940 and ATTanz_1_CG11450 and ATTanz_1_CG12230 and ATTanz_1_1G15490 and ATTanz_1_1G42390 and ATTanz_1_1G59910 and ATTanz_1_1G70640 and ATTanz_1_2G14190 and ATTanz_1_2G29960 and ATTanz_1_3G30260 and ATTanz_1_3G46540 and ATTanz_1_4G14150 and AtCg00070 and AtCg00080 and AtCg00220 and AtCg00270 and AtCg00300 and AtCg00550 and AtCg00560 and AtCg00570 and AtCg00580 and AtCg00690 and AtCg00700

2979. photosystem II (PSII_h_EXP_362), EC 1.10.3.9
   2 H2O, water [chloroplast] + 4 H+, proton [chloroplast] + 4 Photon [chloroplast] + 2 Plastoquinone-9 [chloroplast] + 0.00847227 prot_G00024 [chloroplast] + 0.00585607 prot_G00137 [chloroplast] + 0.00852701 prot_G00232 [chloroplast] + 0.0043989 prot_G00284 [chloroplast] + 0.00411388 prot_G00503 [chloroplast] + 0.00354605 prot_G00579 [chloroplast] + 0.00334461 prot_G00816 [chloroplast] + 0.00721216 prot_G01079 [chloroplast] + 0.0106338 prot_G01365 [chloroplast] + 0.0266649 prot_G01698 [chloroplast] + 0.0118793 prot_G01706 [chloroplast] + 0.0033811 prot_G01765 [chloroplast] + 0.0167511 prot_G01767 [chloroplast] + 0.0144323 prot_P56761 [chloroplast] + 0.00342562 prot_P56779 [chloroplast] + 0.00150243 prot_P56781 [chloroplast] + 0.0025454 prot_P56782 [chloroplast] + 0.00239724 prot_P56790 [chloroplast] + 0.00163125 prot_P60129 [chloroplast] + 0.00139477 prot_P61839 [chloroplast] + 0.00161446 prot_P62095 [chloroplast] + 0.00152104 prot_P62100 [chloroplast] + 0.00138054 prot_P62109 [chloroplast] + 0.00172321 prot_P62113 [chloroplast] -> O2, oxygen [chloroplast] + 4 H+, proton [thylakoidLumen] + 2 Plastoquinol-9 [chloroplast]
   Genes: ATTanz_1_CG10190 and ATTanz_1_CG10540 and ATTanz_1_CG11350 and ATTanz_1_CG11360 and ATTanz_1_1G15490 and ATTanz_1_1G42390 and ATTanz_1_1G59910 and ATTanz_1_1G70640 and ATTanz_1_2G14190 and ATTanz_1_2G29960 and ATTanz_1_3G30260 and ATTanz_1_4G28350 and ATTanz_1_5G66040 and AtCg00070 and AtCg00080 and AtCg00220 and AtCg00270 and AtCg00300 and AtCg00550 and AtCg00560 and AtCg00570 and AtCg00580 and AtCg00690 and AtCg00700

2980. photosystem II (PSII_h_EXP_3620), EC 1.10.3.9
   2 H2O, water [chloroplast] + 4 H+, proton [chloroplast] + 4 Photon [chloroplast] + 2 Plastoquinone-9 [chloroplast] + 0.00847227 prot_G00024 [chloroplast] + 0.00585607 prot_G00137 [chloroplast] + 0.00852701 prot_G00232 [chloroplast] + 0.0043989 prot_G00284 [chloroplast] + 0.00411388 prot_G00503 [chloroplast] + 0.00354605 prot_G00579 [chloroplast] + 0.0105973 prot_G00800 [chloroplast] + 0.00334461 prot_G00816 [chloroplast] + 0.00747528 prot_G01199 [chloroplast] + 0.0170967 prot_G01639 [chloroplast] + 0.0266649 prot_G01698 [chloroplast] + 0.0033811 prot_G01722 [chloroplast] + 0.0118793 prot_G01761 [chloroplast] + 0.0144323 prot_P56761 [chloroplast] + 0.00342562 prot_P56779 [chloroplast] + 0.00150243 prot_P56781 [chloroplast] + 0.0025454 prot_P56782 [chloroplast] + 0.00239724 prot_P56790 [chloroplast] + 0.00163125 prot_P60129 [chloroplast] + 0.00139477 prot_P61839 [chloroplast] + 0.00161446 prot_P62095 [chloroplast] + 0.00152104 prot_P62100 [chloroplast] + 0.00138054 prot_P62109 [chloroplast] + 0.00172321 prot_P62113 [chloroplast] -> O2, oxygen [chloroplast] + 4 H+, proton [thylakoidLumen] + 2 Plastoquinol-9 [chloroplast]
   Genes: ATTanz_1_CG10540 and ATTanz_1_CG10930 and ATTanz_1_CG11460 and ATTanz_1_CG12230 and ATTanz_1_1G15490 and ATTanz_1_1G42390 and ATTanz_1_1G59910 and ATTanz_1_1G70640 and ATTanz_1_2G14190 and ATTanz_1_2G29960 and ATTanz_1_3G30260 and ATTanz_1_3G46540 and ATTanz_1_4G14150 and AtCg00070 and AtCg00080 and AtCg00220 and AtCg00270 and AtCg00300 and AtCg00550 and AtCg00560 and AtCg00570 and AtCg00580 and AtCg00690 and AtCg00700

2981. photosystem II (PSII_h_EXP_3621), EC 1.10.3.9
   2 H2O, water [chloroplast] + 4 H+, proton [chloroplast] + 4 Photon [chloroplast] + 2 Plastoquinone-9 [chloroplast] + 0.00847227 prot_G00024 [chloroplast] + 0.00585607 prot_G00137 [chloroplast] + 0.00852701 prot_G00232 [chloroplast] + 0.0043989 prot_G00284 [chloroplast] + 0.00411388 prot_G00503 [chloroplast] + 0.00354605 prot_G00579 [chloroplast] + 0.0105973 prot_G00800 [chloroplast] + 0.00334461 prot_G00816 [chloroplast] + 0.00747528 prot_G01199 [chloroplast] + 0.0170967 prot_G01639 [chloroplast] + 0.0033811 prot_G01684 [chloroplast] + 0.0118793 prot_G01761 [chloroplast] + 0.014829 prot_G01779 [chloroplast] + 0.0144323 prot_P56761 [chloroplast] + 0.00342562 prot_P56779 [chloroplast] + 0.00150243 prot_P56781 [chloroplast] + 0.0025454 prot_P56782 [chloroplast] + 0.00239724 prot_P56790 [chloroplast] + 0.00163125 prot_P60129 [chloroplast] + 0.00139477 prot_P61839 [chloroplast] + 0.00161446 prot_P62095 [chloroplast] + 0.00152104 prot_P62100 [chloroplast] + 0.00138054 prot_P62109 [chloroplast] + 0.00172321 prot_P62113 [chloroplast] -> O2, oxygen [chloroplast] + 4 H+, proton [thylakoidLumen] + 2 Plastoquinol-9 [chloroplast]
   Genes: ATTanz_1_CG10430 and ATTanz_1_CG10930 and ATTanz_1_CG11570 and ATTanz_1_CG12230 and ATTanz_1_1G15490 and ATTanz_1_1G42390 and ATTanz_1_1G59910 and ATTanz_1_1G70640 and ATTanz_1_2G14190 and ATTanz_1_2G29960 and ATTanz_1_3G30260 and ATTanz_1_3G46540 and ATTanz_1_4G14150 and AtCg00070 and AtCg00080 and AtCg00220 and AtCg00270 and AtCg00300 and AtCg00550 and AtCg00560 and AtCg00570 and AtCg00580 and AtCg00690 and AtCg00700

2982. photosystem II (PSII_h_EXP_3622), EC 1.10.3.9
   2 H2O, water [chloroplast] + 4 H+, proton [chloroplast] + 4 Photon [chloroplast] + 2 Plastoquinone-9 [chloroplast] + 0.00847227 prot_G00024 [chloroplast] + 0.00585607 prot_G00137 [chloroplast] + 0.00852701 prot_G00232 [chloroplast] + 0.0043989 prot_G00284 [chloroplast] + 0.00411388 prot_G00503 [chloroplast] + 0.00354605 prot_G00579 [chloroplast] + 0.0105973 prot_G00800 [chloroplast] + 0.00334461 prot_G00816 [chloroplast] + 0.00747528 prot_G01199 [chloroplast] + 0.0033811 prot_G01636 [chloroplast] + 0.0170967 prot_G01731 [chloroplast] + 0.0118793 prot_G01761 [chloroplast] + 0.014829 prot_G01779 [chloroplast] + 0.0144323 prot_P56761 [chloroplast] + 0.00342562 prot_P56779 [chloroplast] + 0.00150243 prot_P56781 [chloroplast] + 0.0025454 prot_P56782 [chloroplast] + 0.00239724 prot_P56790 [chloroplast] + 0.00163125 prot_P60129 [chloroplast] + 0.00139477 prot_P61839 [chloroplast] + 0.00161446 prot_P62095 [chloroplast] + 0.00152104 prot_P62100 [chloroplast] + 0.00138054 prot_P62109 [chloroplast] + 0.00172321 prot_P62113 [chloroplast] -> O2, oxygen [chloroplast] + 4 H+, proton [thylakoidLumen] + 2 Plastoquinol-9 [chloroplast]
   Genes: ATTanz_1_CG10430 and ATTanz_1_CG11040 and ATTanz_1_CG11450 and ATTanz_1_CG12230 and ATTanz_1_1G15490 and ATTanz_1_1G42390 and ATTanz_1_1G59910 and ATTanz_1_1G70640 and ATTanz_1_2G14190 and ATTanz_1_2G29960 and ATTanz_1_3G30260 and ATTanz_1_3G46540 and ATTanz_1_4G14150 and AtCg00070 and AtCg00080 and AtCg00220 and AtCg00270 and AtCg00300 and AtCg00550 and AtCg00560 and AtCg00570 and AtCg00580 and AtCg00690 and AtCg00700

2983. photosystem II (PSII_h_EXP_3623), EC 1.10.3.9
   2 H2O, water [chloroplast] + 4 H+, proton [chloroplast] + 4 Photon [chloroplast] + 2 Plastoquinone-9 [chloroplast] + 0.00847227 prot_G00024 [chloroplast] + 0.00585607 prot_G00137 [chloroplast] + 0.00852701 prot_G00232 [chloroplast] + 0.0043989 prot_G00284 [chloroplast] + 0.00411388 prot_G00503 [chloroplast] + 0.00354605 prot_G00579 [chloroplast] + 0.0105973 prot_G00800 [chloroplast] + 0.00334461 prot_G00816 [chloroplast] + 0.00747528 prot_G01199 [chloroplast] + 0.0170967 prot_G01601 [chloroplast] + 0.0033811 prot_G01722 [chloroplast] + 0.0118793 prot_G01761 [chloroplast] + 0.014829 prot_G01779 [chloroplast] + 0.0144323 prot_P56761 [chloroplast] + 0.00342562 prot_P56779 [chloroplast] + 0.00150243 prot_P56781 [chloroplast] + 0.0025454 prot_P56782 [chloroplast] + 0.00239724 prot_P56790 [chloroplast] + 0.00163125 prot_P60129 [chloroplast] + 0.00139477 prot_P61839 [chloroplast] + 0.00161446 prot_P62095 [chloroplast] + 0.00152104 prot_P62100 [chloroplast] + 0.00138054 prot_P62109 [chloroplast] + 0.00172321 prot_P62113 [chloroplast] -> O2, oxygen [chloroplast] + 4 H+, proton [thylakoidLumen] + 2 Plastoquinol-9 [chloroplast]
   Genes: ATTanz_1_CG10430 and ATTanz_1_CG11030 and ATTanz_1_CG11460 and ATTanz_1_CG12230 and ATTanz_1_1G15490 and ATTanz_1_1G42390 and ATTanz_1_1G59910 and ATTanz_1_1G70640 and ATTanz_1_2G14190 and ATTanz_1_2G29960 and ATTanz_1_3G30260 and ATTanz_1_3G46540 and ATTanz_1_4G14150 and AtCg00070 and AtCg00080 and AtCg00220 and AtCg00270 and AtCg00300 and AtCg00550 and AtCg00560 and AtCg00570 and AtCg00580 and AtCg00690 and AtCg00700

2984. photosystem II (PSII_h_EXP_3624), EC 1.10.3.9
   2 H2O, water [chloroplast] + 4 H+, proton [chloroplast] + 4 Photon [chloroplast] + 2 Plastoquinone-9 [chloroplast] + 0.00847227 prot_G00024 [chloroplast] + 0.00585607 prot_G00137 [chloroplast] + 0.00852701 prot_G00232 [chloroplast] + 0.0043989 prot_G00284 [chloroplast] + 0.00411388 prot_G00503 [chloroplast] + 0.00354605 prot_G00579 [chloroplast] + 0.0105973 prot_G00800 [chloroplast] + 0.00334461 prot_G00816 [chloroplast] + 0.00747528 prot_G01199 [chloroplast] + 0.0266649 prot_G01619 [chloroplast] + 0.0170967 prot_G01673 [chloroplast] + 0.0033811 prot_G01740 [chloroplast] + 0.0118793 prot_G01761 [chloroplast] + 0.0144323 prot_P56761 [chloroplast] + 0.00342562 prot_P56779 [chloroplast] + 0.00150243 prot_P56781 [chloroplast] + 0.0025454 prot_P56782 [chloroplast] + 0.00239724 prot_P56790 [chloroplast] + 0.00163125 prot_P60129 [chloroplast] + 0.00139477 prot_P61839 [chloroplast] + 0.00161446 prot_P62095 [chloroplast] + 0.00152104 prot_P62100 [chloroplast] + 0.00138054 prot_P62109 [chloroplast] + 0.00172321 prot_P62113 [chloroplast] -> O2, oxygen [chloroplast] + 4 H+, proton [thylakoidLumen] + 2 Plastoquinol-9 [chloroplast]
   Genes: ATTanz_1_CG10500 and ATTanz_1_CG11160 and ATTanz_1_CG11250 and ATTanz_1_CG12230 and ATTanz_1_1G15490 and ATTanz_1_1G42390 and ATTanz_1_1G59910 and ATTanz_1_1G70640 and ATTanz_1_2G14190 and ATTanz_1_2G29960 and ATTanz_1_3G30260 and ATTanz_1_3G46540 and ATTanz_1_4G14150 and AtCg00070 and AtCg00080 and AtCg00220 and AtCg00270 and AtCg00300 and AtCg00550 and AtCg00560 and AtCg00570 and AtCg00580 and AtCg00690 and AtCg00700

2985. photosystem II (PSII_h_EXP_3625), EC 1.10.3.9
   2 H2O, water [chloroplast] + 4 H+, proton [chloroplast] + 4 Photon [chloroplast] + 2 Plastoquinone-9 [chloroplast] + 0.00847227 prot_G00024 [chloroplast] + 0.00585607 prot_G00137 [chloroplast] + 0.00852701 prot_G00232 [chloroplast] + 0.0043989 prot_G00284 [chloroplast] + 0.00411388 prot_G00503 [chloroplast] + 0.00354605 prot_G00579 [chloroplast] + 0.0105973 prot_G00800 [chloroplast] + 0.00334461 prot_G00816 [chloroplast] + 0.00747528 prot_G01199 [chloroplast] + 0.0266649 prot_G01619 [chloroplast] + 0.0033811 prot_G01664 [chloroplast] + 0.0170967 prot_G01717 [chloroplast] + 0.0118793 prot_G01761 [chloroplast] + 0.0144323 prot_P56761 [chloroplast] + 0.00342562 prot_P56779 [chloroplast] + 0.00150243 prot_P56781 [chloroplast] + 0.0025454 prot_P56782 [chloroplast] + 0.00239724 prot_P56790 [chloroplast] + 0.00163125 prot_P60129 [chloroplast] + 0.00139477 prot_P61839 [chloroplast] + 0.00161446 prot_P62095 [chloroplast] + 0.00152104 prot_P62100 [chloroplast] + 0.00138054 prot_P62109 [chloroplast] + 0.00172321 prot_P62113 [chloroplast] -> O2, oxygen [chloroplast] + 4 H+, proton [thylakoidLumen] + 2 Plastoquinol-9 [chloroplast]
   Genes: ATTanz_1_CG10500 and ATTanz_1_CG11150 and ATTanz_1_CG11260 and ATTanz_1_CG12230 and ATTanz_1_1G15490 and ATTanz_1_1G42390 and ATTanz_1_1G59910 and ATTanz_1_1G70640 and ATTanz_1_2G14190 and ATTanz_1_2G29960 and ATTanz_1_3G30260 and ATTanz_1_3G46540 and ATTanz_1_4G14150 and AtCg00070 and AtCg00080 and AtCg00220 and AtCg00270 and AtCg00300 and AtCg00550 and AtCg00560 and AtCg00570 and AtCg00580 and AtCg00690 and AtCg00700

2986. photosystem II (PSII_h_EXP_3626), EC 1.10.3.9
   2 H2O, water [chloroplast] + 4 H+, proton [chloroplast] + 4 Photon [chloroplast] + 2 Plastoquinone-9 [chloroplast] + 0.00847227 prot_G00024 [chloroplast] + 0.00585607 prot_G00137 [chloroplast] + 0.00852701 prot_G00232 [chloroplast] + 0.0043989 prot_G00284 [chloroplast] + 0.00411388 prot_G00503 [chloroplast] + 0.00354605 prot_G00579 [chloroplast] + 0.0105973 prot_G00800 [chloroplast] + 0.00334461 prot_G00816 [chloroplast] + 0.00747528 prot_G01199 [chloroplast] + 0.0266649 prot_G01696 [chloroplast] + 0.0170967 prot_G01717 [chloroplast] + 0.0033811 prot_G01740 [chloroplast] + 0.0118793 prot_G01761 [chloroplast] + 0.0144323 prot_P56761 [chloroplast] + 0.00342562 prot_P56779 [chloroplast] + 0.00150243 prot_P56781 [chloroplast] + 0.0025454 prot_P56782 [chloroplast] + 0.00239724 prot_P56790 [chloroplast] + 0.00163125 prot_P60129 [chloroplast] + 0.00139477 prot_P61839 [chloroplast] + 0.00161446 prot_P62095 [chloroplast] + 0.00152104 prot_P62100 [chloroplast] + 0.00138054 prot_P62109 [chloroplast] + 0.00172321 prot_P62113 [chloroplast] -> O2, oxygen [chloroplast] + 4 H+, proton [thylakoidLumen] + 2 Plastoquinol-9 [chloroplast]
   Genes: ATTanz_1_CG10590 and ATTanz_1_CG11150 and ATTanz_1_CG11160 and ATTanz_1_CG12230 and ATTanz_1_1G15490 and ATTanz_1_1G42390 and ATTanz_1_1G59910 and ATTanz_1_1G70640 and ATTanz_1_2G14190 and ATTanz_1_2G29960 and ATTanz_1_3G30260 and ATTanz_1_3G46540 and ATTanz_1_4G14150 and AtCg00070 and AtCg00080 and AtCg00220 and AtCg00270 and AtCg00300 and AtCg00550 and AtCg00560 and AtCg00570 and AtCg00580 and AtCg00690 and AtCg00700

2987. photosystem II (PSII_h_EXP_3627), EC 1.10.3.9
   2 H2O, water [chloroplast] + 4 H+, proton [chloroplast] + 4 Photon [chloroplast] + 2 Plastoquinone-9 [chloroplast] + 0.00847227 prot_G00024 [chloroplast] + 0.00585607 prot_G00137 [chloroplast] + 0.00852701 prot_G00232 [chloroplast] + 0.0043989 prot_G00284 [chloroplast] + 0.00411388 prot_G00503 [chloroplast] + 0.00354605 prot_G00579 [chloroplast] + 0.0105973 prot_G00800 [chloroplast] + 0.00334461 prot_G00816 [chloroplast] + 0.00747528 prot_G01199 [chloroplast] + 0.0162694 prot_G01576 [chloroplast] + 0.0033811 prot_G01684 [chloroplast] + 0.0266649 prot_G01696 [chloroplast] + 0.0118793 prot_G01761 [chloroplast] + 0.0144323 prot_P56761 [chloroplast] + 0.00342562 prot_P56779 [chloroplast] + 0.00150243 prot_P56781 [chloroplast] + 0.0025454 prot_P56782 [chloroplast] + 0.00239724 prot_P56790 [chloroplast] + 0.00163125 prot_P60129 [chloroplast] + 0.00139477 prot_P61839 [chloroplast] + 0.00161446 prot_P62095 [chloroplast] + 0.00152104 prot_P62100 [chloroplast] + 0.00138054 prot_P62109 [chloroplast] + 0.00172321 prot_P62113 [chloroplast] -> O2, oxygen [chloroplast] + 4 H+, proton [thylakoidLumen] + 2 Plastoquinol-9 [chloroplast]
   Genes: ATTanz_1_CG10590 and ATTanz_1_CG10730 and ATTanz_1_CG11570 and ATTanz_1_CG12230 and ATTanz_1_1G15490 and ATTanz_1_1G42390 and ATTanz_1_1G59910 and ATTanz_1_1G70640 and ATTanz_1_2G14190 and ATTanz_1_2G29960 and ATTanz_1_3G30260 and ATTanz_1_3G46540 and ATTanz_1_4G14150 and AtCg00070 and AtCg00080 and AtCg00220 and AtCg00270 and AtCg00300 and AtCg00550 and AtCg00560 and AtCg00570 and AtCg00580 and AtCg00690 and AtCg00700

2988. photosystem II (PSII_h_EXP_3628), EC 1.10.3.9
   2 H2O, water [chloroplast] + 4 H+, proton [chloroplast] + 4 Photon [chloroplast] + 2 Plastoquinone-9 [chloroplast] + 0.00847227 prot_G00024 [chloroplast] + 0.00585607 prot_G00137 [chloroplast] + 0.00852701 prot_G00232 [chloroplast] + 0.0043989 prot_G00284 [chloroplast] + 0.00411388 prot_G00503 [chloroplast] + 0.00354605 prot_G00579 [chloroplast] + 0.0105973 prot_G00800 [chloroplast] + 0.00334461 prot_G00816 [chloroplast] + 0.00747528 prot_G01199 [chloroplast] + 0.0266649 prot_G01619 [chloroplast] + 0.0033811 prot_G01636 [chloroplast] + 0.0118793 prot_G01761 [chloroplast] + 0.0167511 prot_G01767 [chloroplast] + 0.0144323 prot_P56761 [chloroplast] + 0.00342562 prot_P56779 [chloroplast] + 0.00150243 prot_P56781 [chloroplast] + 0.0025454 prot_P56782 [chloroplast] + 0.00239724 prot_P56790 [chloroplast] + 0.00163125 prot_P60129 [chloroplast] + 0.00139477 prot_P61839 [chloroplast] + 0.00161446 prot_P62095 [chloroplast] + 0.00152104 prot_P62100 [chloroplast] + 0.00138054 prot_P62109 [chloroplast] + 0.00172321 prot_P62113 [chloroplast] -> O2, oxygen [chloroplast] + 4 H+, proton [thylakoidLumen] + 2 Plastoquinol-9 [chloroplast]
   Genes: ATTanz_1_CG10500 and ATTanz_1_CG11040 and ATTanz_1_CG11350 and ATTanz_1_CG12230 and ATTanz_1_1G15490 and ATTanz_1_1G42390 and ATTanz_1_1G59910 and ATTanz_1_1G70640 and ATTanz_1_2G14190 and ATTanz_1_2G29960 and ATTanz_1_3G30260 and ATTanz_1_3G46540 and ATTanz_1_4G14150 and AtCg00070 and AtCg00080 and AtCg00220 and AtCg00270 and AtCg00300 and AtCg00550 and AtCg00560 and AtCg00570 and AtCg00580 and AtCg00690 and AtCg00700

2989. photosystem II (PSII_h_EXP_3629), EC 1.10.3.9
   2 H2O, water [chloroplast] + 4 H+, proton [chloroplast] + 4 Photon [chloroplast] + 2 Plastoquinone-9 [chloroplast] + 0.00847227 prot_G00024 [chloroplast] + 0.00585607 prot_G00137 [chloroplast] + 0.00852701 prot_G00232 [chloroplast] + 0.0043989 prot_G00284 [chloroplast] + 0.00411388 prot_G00503 [chloroplast] + 0.00354605 prot_G00579 [chloroplast] + 0.0105973 prot_G00800 [chloroplast] + 0.00334461 prot_G00816 [chloroplast] + 0.00747528 prot_G01199 [chloroplast] + 0.0170967 prot_G01601 [chloroplast] + 0.0266649 prot_G01619 [chloroplast] + 0.0118793 prot_G01761 [chloroplast] + 0.0033811 prot_G01765 [chloroplast] + 0.0144323 prot_P56761 [chloroplast] + 0.00342562 prot_P56779 [chloroplast] + 0.00150243 prot_P56781 [chloroplast] + 0.0025454 prot_P56782 [chloroplast] + 0.00239724 prot_P56790 [chloroplast] + 0.00163125 prot_P60129 [chloroplast] + 0.00139477 prot_P61839 [chloroplast] + 0.00161446 prot_P62095 [chloroplast] + 0.00152104 prot_P62100 [chloroplast] + 0.00138054 prot_P62109 [chloroplast] + 0.00172321 prot_P62113 [chloroplast] -> O2, oxygen [chloroplast] + 4 H+, proton [thylakoidLumen] + 2 Plastoquinol-9 [chloroplast]
   Genes: ATTanz_1_CG10500 and ATTanz_1_CG11030 and ATTanz_1_CG11360 and ATTanz_1_CG12230 and ATTanz_1_1G15490 and ATTanz_1_1G42390 and ATTanz_1_1G59910 and ATTanz_1_1G70640 and ATTanz_1_2G14190 and ATTanz_1_2G29960 and ATTanz_1_3G30260 and ATTanz_1_3G46540 and ATTanz_1_4G14150 and AtCg00070 and AtCg00080 and AtCg00220 and AtCg00270 and AtCg00300 and AtCg00550 and AtCg00560 and AtCg00570 and AtCg00580 and AtCg00690 and AtCg00700

2990. photosystem II (PSII_h_EXP_363), EC 1.10.3.9
   2 H2O, water [chloroplast] + 4 H+, proton [chloroplast] + 4 Photon [chloroplast] + 2 Plastoquinone-9 [chloroplast] + 0.00847227 prot_G00024 [chloroplast] + 0.00585607 prot_G00137 [chloroplast] + 0.00852701 prot_G00232 [chloroplast] + 0.0043989 prot_G00284 [chloroplast] + 0.00411388 prot_G00503 [chloroplast] + 0.00354605 prot_G00579 [chloroplast] + 0.00334461 prot_G00816 [chloroplast] + 0.00721216 prot_G01079 [chloroplast] + 0.0106338 prot_G01365 [chloroplast] + 0.0033811 prot_G01664 [chloroplast] + 0.0266649 prot_G01698 [chloroplast] + 0.0118793 prot_G01706 [chloroplast] + 0.0170967 prot_G01731 [chloroplast] + 0.0144323 prot_P56761 [chloroplast] + 0.00342562 prot_P56779 [chloroplast] + 0.00150243 prot_P56781 [chloroplast] + 0.0025454 prot_P56782 [chloroplast] + 0.00239724 prot_P56790 [chloroplast] + 0.00163125 prot_P60129 [chloroplast] + 0.00139477 prot_P61839 [chloroplast] + 0.00161446 prot_P62095 [chloroplast] + 0.00152104 prot_P62100 [chloroplast] + 0.00138054 prot_P62109 [chloroplast] + 0.00172321 prot_P62113 [chloroplast] -> O2, oxygen [chloroplast] + 4 H+, proton [thylakoidLumen] + 2 Plastoquinol-9 [chloroplast]
   Genes: ATTanz_1_CG10190 and ATTanz_1_CG10540 and ATTanz_1_CG11260 and ATTanz_1_CG11450 and ATTanz_1_1G15490 and ATTanz_1_1G42390 and ATTanz_1_1G59910 and ATTanz_1_1G70640 and ATTanz_1_2G14190 and ATTanz_1_2G29960 and ATTanz_1_3G30260 and ATTanz_1_4G28350 and ATTanz_1_5G66040 and AtCg00070 and AtCg00080 and AtCg00220 and AtCg00270 and AtCg00300 and AtCg00550 and AtCg00560 and AtCg00570 and AtCg00580 and AtCg00690 and AtCg00700

2991. photosystem II (PSII_h_EXP_3630), EC 1.10.3.9
   2 H2O, water [chloroplast] + 4 H+, proton [chloroplast] + 4 Photon [chloroplast] + 2 Plastoquinone-9 [chloroplast] + 0.00847227 prot_G00024 [chloroplast] + 0.00585607 prot_G00137 [chloroplast] + 0.00852701 prot_G00232 [chloroplast] + 0.0043989 prot_G00284 [chloroplast] + 0.00411388 prot_G00503 [chloroplast] + 0.00354605 prot_G00579 [chloroplast] + 0.0105973 prot_G00800 [chloroplast] + 0.00334461 prot_G00816 [chloroplast] + 0.00747528 prot_G01199 [chloroplast] + 0.0033811 prot_G01568 [chloroplast] + 0.0266649 prot_G01619 [chloroplast] + 0.0170967 prot_G01731 [chloroplast] + 0.0118793 prot_G01761 [chloroplast] + 0.0144323 prot_P56761 [chloroplast] + 0.00342562 prot_P56779 [chloroplast] + 0.00150243 prot_P56781 [chloroplast] + 0.0025454 prot_P56782 [chloroplast] + 0.00239724 prot_P56790 [chloroplast] + 0.00163125 prot_P60129 [chloroplast] + 0.00139477 prot_P61839 [chloroplast] + 0.00161446 prot_P62095 [chloroplast] + 0.00152104 prot_P62100 [chloroplast] + 0.00138054 prot_P62109 [chloroplast] + 0.00172321 prot_P62113 [chloroplast] -> O2, oxygen [chloroplast] + 4 H+, proton [thylakoidLumen] + 2 Plastoquinol-9 [chloroplast]
   Genes: ATTanz_1_CG10500 and ATTanz_1_CG10940 and ATTanz_1_CG11450 and ATTanz_1_CG12230 and ATTanz_1_1G15490 and ATTanz_1_1G42390 and ATTanz_1_1G59910 and ATTanz_1_1G70640 and ATTanz_1_2G14190 and ATTanz_1_2G29960 and ATTanz_1_3G30260 and ATTanz_1_3G46540 and ATTanz_1_4G14150 and AtCg00070 and AtCg00080 and AtCg00220 and AtCg00270 and AtCg00300 and AtCg00550 and AtCg00560 and AtCg00570 and AtCg00580 and AtCg00690 and AtCg00700

2992. photosystem II (PSII_h_EXP_3631), EC 1.10.3.9
   2 H2O, water [chloroplast] + 4 H+, proton [chloroplast] + 4 Photon [chloroplast] + 2 Plastoquinone-9 [chloroplast] + 0.00847227 prot_G00024 [chloroplast] + 0.00585607 prot_G00137 [chloroplast] + 0.00852701 prot_G00232 [chloroplast] + 0.0043989 prot_G00284 [chloroplast] + 0.00411388 prot_G00503 [chloroplast] + 0.00354605 prot_G00579 [chloroplast] + 0.0105973 prot_G00800 [chloroplast] + 0.00334461 prot_G00816 [chloroplast] + 0.00747528 prot_G01199 [chloroplast] + 0.0266649 prot_G01619 [chloroplast] + 0.0170967 prot_G01639 [chloroplast] + 0.0033811 prot_G01722 [chloroplast] + 0.0118793 prot_G01761 [chloroplast] + 0.0144323 prot_P56761 [chloroplast] + 0.00342562 prot_P56779 [chloroplast] + 0.00150243 prot_P56781 [chloroplast] + 0.0025454 prot_P56782 [chloroplast] + 0.00239724 prot_P56790 [chloroplast] + 0.00163125 prot_P60129 [chloroplast] + 0.00139477 prot_P61839 [chloroplast] + 0.00161446 prot_P62095 [chloroplast] + 0.00152104 prot_P62100 [chloroplast] + 0.00138054 prot_P62109 [chloroplast] + 0.00172321 prot_P62113 [chloroplast] -> O2, oxygen [chloroplast] + 4 H+, proton [thylakoidLumen] + 2 Plastoquinol-9 [chloroplast]
   Genes: ATTanz_1_CG10500 and ATTanz_1_CG10930 and ATTanz_1_CG11460 and ATTanz_1_CG12230 and ATTanz_1_1G15490 and ATTanz_1_1G42390 and ATTanz_1_1G59910 and ATTanz_1_1G70640 and ATTanz_1_2G14190 and ATTanz_1_2G29960 and ATTanz_1_3G30260 and ATTanz_1_3G46540 and ATTanz_1_4G14150 and AtCg00070 and AtCg00080 and AtCg00220 and AtCg00270 and AtCg00300 and AtCg00550 and AtCg00560 and AtCg00570 and AtCg00580 and AtCg00690 and AtCg00700

2993. photosystem II (PSII_h_EXP_3632), EC 1.10.3.9
   2 H2O, water [chloroplast] + 4 H+, proton [chloroplast] + 4 Photon [chloroplast] + 2 Plastoquinone-9 [chloroplast] + 0.00847227 prot_G00024 [chloroplast] + 0.00585607 prot_G00137 [chloroplast] + 0.00852701 prot_G00232 [chloroplast] + 0.0043989 prot_G00284 [chloroplast] + 0.00411388 prot_G00503 [chloroplast] + 0.00354605 prot_G00579 [chloroplast] + 0.0105973 prot_G00800 [chloroplast] + 0.00334461 prot_G00816 [chloroplast] + 0.00747528 prot_G01199 [chloroplast] + 0.0033811 prot_G01636 [chloroplast] + 0.0170967 prot_G01673 [chloroplast] + 0.0266649 prot_G01696 [chloroplast] + 0.0118793 prot_G01761 [chloroplast] + 0.0144323 prot_P56761 [chloroplast] + 0.00342562 prot_P56779 [chloroplast] + 0.00150243 prot_P56781 [chloroplast] + 0.0025454 prot_P56782 [chloroplast] + 0.00239724 prot_P56790 [chloroplast] + 0.00163125 prot_P60129 [chloroplast] + 0.00139477 prot_P61839 [chloroplast] + 0.00161446 prot_P62095 [chloroplast] + 0.00152104 prot_P62100 [chloroplast] + 0.00138054 prot_P62109 [chloroplast] + 0.00172321 prot_P62113 [chloroplast] -> O2, oxygen [chloroplast] + 4 H+, proton [thylakoidLumen] + 2 Plastoquinol-9 [chloroplast]
   Genes: ATTanz_1_CG10590 and ATTanz_1_CG11040 and ATTanz_1_CG11250 and ATTanz_1_CG12230 and ATTanz_1_1G15490 and ATTanz_1_1G42390 and ATTanz_1_1G59910 and ATTanz_1_1G70640 and ATTanz_1_2G14190 and ATTanz_1_2G29960 and ATTanz_1_3G30260 and ATTanz_1_3G46540 and ATTanz_1_4G14150 and AtCg00070 and AtCg00080 and AtCg00220 and AtCg00270 and AtCg00300 and AtCg00550 and AtCg00560 and AtCg00570 and AtCg00580 and AtCg00690 and AtCg00700

2994. photosystem II (PSII_h_EXP_3633), EC 1.10.3.9
   2 H2O, water [chloroplast] + 4 H+, proton [chloroplast] + 4 Photon [chloroplast] + 2 Plastoquinone-9 [chloroplast] + 0.00847227 prot_G00024 [chloroplast] + 0.00585607 prot_G00137 [chloroplast] + 0.00852701 prot_G00232 [chloroplast] + 0.0043989 prot_G00284 [chloroplast] + 0.00411388 prot_G00503 [chloroplast] + 0.00354605 prot_G00579 [chloroplast] + 0.0105973 prot_G00800 [chloroplast] + 0.00334461 prot_G00816 [chloroplast] + 0.00747528 prot_G01199 [chloroplast] + 0.0170967 prot_G01601 [chloroplast] + 0.0033811 prot_G01664 [chloroplast] + 0.0266649 prot_G01696 [chloroplast] + 0.0118793 prot_G01761 [chloroplast] + 0.0144323 prot_P56761 [chloroplast] + 0.00342562 prot_P56779 [chloroplast] + 0.00150243 prot_P56781 [chloroplast] + 0.0025454 prot_P56782 [chloroplast] + 0.00239724 prot_P56790 [chloroplast] + 0.00163125 prot_P60129 [chloroplast] + 0.00139477 prot_P61839 [chloroplast] + 0.00161446 prot_P62095 [chloroplast] + 0.00152104 prot_P62100 [chloroplast] + 0.00138054 prot_P62109 [chloroplast] + 0.00172321 prot_P62113 [chloroplast] -> O2, oxygen [chloroplast] + 4 H+, proton [thylakoidLumen] + 2 Plastoquinol-9 [chloroplast]
   Genes: ATTanz_1_CG10590 and ATTanz_1_CG11030 and ATTanz_1_CG11260 and ATTanz_1_CG12230 and ATTanz_1_1G15490 and ATTanz_1_1G42390 and ATTanz_1_1G59910 and ATTanz_1_1G70640 and ATTanz_1_2G14190 and ATTanz_1_2G29960 and ATTanz_1_3G30260 and ATTanz_1_3G46540 and ATTanz_1_4G14150 and AtCg00070 and AtCg00080 and AtCg00220 and AtCg00270 and AtCg00300 and AtCg00550 and AtCg00560 and AtCg00570 and AtCg00580 and AtCg00690 and AtCg00700

2995. photosystem II (PSII_h_EXP_3634), EC 1.10.3.9
   2 H2O, water [chloroplast] + 4 H+, proton [chloroplast] + 4 Photon [chloroplast] + 2 Plastoquinone-9 [chloroplast] + 0.00847227 prot_G00024 [chloroplast] + 0.00585607 prot_G00137 [chloroplast] + 0.00852701 prot_G00232 [chloroplast] + 0.0043989 prot_G00284 [chloroplast] + 0.00411388 prot_G00503 [chloroplast] + 0.00354605 prot_G00579 [chloroplast] + 0.0105973 prot_G00800 [chloroplast] + 0.00334461 prot_G00816 [chloroplast] + 0.00747528 prot_G01199 [chloroplast] + 0.0033811 prot_G01568 [chloroplast] + 0.0266649 prot_G01696 [chloroplast] + 0.0118793 prot_G01761 [chloroplast] + 0.0167511 prot_G01767 [chloroplast] + 0.0144323 prot_P56761 [chloroplast] + 0.00342562 prot_P56779 [chloroplast] + 0.00150243 prot_P56781 [chloroplast] + 0.0025454 prot_P56782 [chloroplast] + 0.00239724 prot_P56790 [chloroplast] + 0.00163125 prot_P60129 [chloroplast] + 0.00139477 prot_P61839 [chloroplast] + 0.00161446 prot_P62095 [chloroplast] + 0.00152104 prot_P62100 [chloroplast] + 0.00138054 prot_P62109 [chloroplast] + 0.00172321 prot_P62113 [chloroplast] -> O2, oxygen [chloroplast] + 4 H+, proton [thylakoidLumen] + 2 Plastoquinol-9 [chloroplast]
   Genes: ATTanz_1_CG10590 and ATTanz_1_CG10940 and ATTanz_1_CG11350 and ATTanz_1_CG12230 and ATTanz_1_1G15490 and ATTanz_1_1G42390 and ATTanz_1_1G59910 and ATTanz_1_1G70640 and ATTanz_1_2G14190 and ATTanz_1_2G29960 and ATTanz_1_3G30260 and ATTanz_1_3G46540 and ATTanz_1_4G14150 and AtCg00070 and AtCg00080 and AtCg00220 and AtCg00270 and AtCg00300 and AtCg00550 and AtCg00560 and AtCg00570 and AtCg00580 and AtCg00690 and AtCg00700

2996. photosystem II (PSII_h_EXP_3635), EC 1.10.3.9
   2 H2O, water [chloroplast] + 4 H+, proton [chloroplast] + 4 Photon [chloroplast] + 2 Plastoquinone-9 [chloroplast] + 0.00847227 prot_G00024 [chloroplast] + 0.00585607 prot_G00137 [chloroplast] + 0.00852701 prot_G00232 [chloroplast] + 0.0043989 prot_G00284 [chloroplast] + 0.00411388 prot_G00503 [chloroplast] + 0.00354605 prot_G00579 [chloroplast] + 0.0105973 prot_G00800 [chloroplast] + 0.00334461 prot_G00816 [chloroplast] + 0.00747528 prot_G01199 [chloroplast] + 0.0170967 prot_G01639 [chloroplast] + 0.0266649 prot_G01696 [chloroplast] + 0.0118793 prot_G01761 [chloroplast] + 0.0033811 prot_G01765 [chloroplast] + 0.0144323 prot_P56761 [chloroplast] + 0.00342562 prot_P56779 [chloroplast] + 0.00150243 prot_P56781 [chloroplast] + 0.0025454 prot_P56782 [chloroplast] + 0.00239724 prot_P56790 [chloroplast] + 0.00163125 prot_P60129 [chloroplast] + 0.00139477 prot_P61839 [chloroplast] + 0.00161446 prot_P62095 [chloroplast] + 0.00152104 prot_P62100 [chloroplast] + 0.00138054 prot_P62109 [chloroplast] + 0.00172321 prot_P62113 [chloroplast] -> O2, oxygen [chloroplast] + 4 H+, proton [thylakoidLumen] + 2 Plastoquinol-9 [chloroplast]
   Genes: ATTanz_1_CG10590 and ATTanz_1_CG10930 and ATTanz_1_CG11360 and ATTanz_1_CG12230 and ATTanz_1_1G15490 and ATTanz_1_1G42390 and ATTanz_1_1G59910 and ATTanz_1_1G70640 and ATTanz_1_2G14190 and ATTanz_1_2G29960 and ATTanz_1_3G30260 and ATTanz_1_3G46540 and ATTanz_1_4G14150 and AtCg00070 and AtCg00080 and AtCg00220 and AtCg00270 and AtCg00300 and AtCg00550 and AtCg00560 and AtCg00570 and AtCg00580 and AtCg00690 and AtCg00700

2997. photosystem II (PSII_h_EXP_3636), EC 1.10.3.9
   2 H2O, water [chloroplast] + 4 H+, proton [chloroplast] + 4 Photon [chloroplast] + 2 Plastoquinone-9 [chloroplast] + 0.00847227 prot_G00024 [chloroplast] + 0.00585607 prot_G00137 [chloroplast] + 0.00852701 prot_G00232 [chloroplast] + 0.0043989 prot_G00284 [chloroplast] + 0.00411388 prot_G00503 [chloroplast] + 0.00354605 prot_G00579 [chloroplast] + 0.0105973 prot_G00800 [chloroplast] + 0.00334461 prot_G00816 [chloroplast] + 0.00747528 prot_G01199 [chloroplast] + 0.0266649 prot_G01698 [chloroplast] + 0.0170967 prot_G01717 [chloroplast] + 0.0033811 prot_G01740 [chloroplast] + 0.0118793 prot_G01761 [chloroplast] + 0.0144323 prot_P56761 [chloroplast] + 0.00342562 prot_P56779 [chloroplast] + 0.00150243 prot_P56781 [chloroplast] + 0.0025454 prot_P56782 [chloroplast] + 0.00239724 prot_P56790 [chloroplast] + 0.00163125 prot_P60129 [chloroplast] + 0.00139477 prot_P61839 [chloroplast] + 0.00161446 prot_P62095 [chloroplast] + 0.00152104 prot_P62100 [chloroplast] + 0.00138054 prot_P62109 [chloroplast] + 0.00172321 prot_P62113 [chloroplast] -> O2, oxygen [chloroplast] + 4 H+, proton [thylakoidLumen] + 2 Plastoquinol-9 [chloroplast]
   Genes: ATTanz_1_CG10540 and ATTanz_1_CG11150 and ATTanz_1_CG11160 and ATTanz_1_CG12230 and ATTanz_1_1G15490 and ATTanz_1_1G42390 and ATTanz_1_1G59910 and ATTanz_1_1G70640 and ATTanz_1_2G14190 and ATTanz_1_2G29960 and ATTanz_1_3G30260 and ATTanz_1_3G46540 and ATTanz_1_4G14150 and AtCg00070 and AtCg00080 and AtCg00220 and AtCg00270 and AtCg00300 and AtCg00550 and AtCg00560 and AtCg00570 and AtCg00580 and AtCg00690 and AtCg00700

2998. photosystem II (PSII_h_EXP_3637), EC 1.10.3.9
   2 H2O, water [chloroplast] + 4 H+, proton [chloroplast] + 4 Photon [chloroplast] + 2 Plastoquinone-9 [chloroplast] + 0.00847227 prot_G00024 [chloroplast] + 0.00585607 prot_G00137 [chloroplast] + 0.00852701 prot_G00232 [chloroplast] + 0.0043989 prot_G00284 [chloroplast] + 0.00411388 prot_G00503 [chloroplast] + 0.00354605 prot_G00579 [chloroplast] + 0.0105973 prot_G00800 [chloroplast] + 0.00334461 prot_G00816 [chloroplast] + 0.00747528 prot_G01199 [chloroplast] + 0.0162694 prot_G01576 [chloroplast] + 0.0033811 prot_G01684 [chloroplast] + 0.0266649 prot_G01698 [chloroplast] + 0.0118793 prot_G01761 [chloroplast] + 0.0144323 prot_P56761 [chloroplast] + 0.00342562 prot_P56779 [chloroplast] + 0.00150243 prot_P56781 [chloroplast] + 0.0025454 prot_P56782 [chloroplast] + 0.00239724 prot_P56790 [chloroplast] + 0.00163125 prot_P60129 [chloroplast] + 0.00139477 prot_P61839 [chloroplast] + 0.00161446 prot_P62095 [chloroplast] + 0.00152104 prot_P62100 [chloroplast] + 0.00138054 prot_P62109 [chloroplast] + 0.00172321 prot_P62113 [chloroplast] -> O2, oxygen [chloroplast] + 4 H+, proton [thylakoidLumen] + 2 Plastoquinol-9 [chloroplast]
   Genes: ATTanz_1_CG10540 and ATTanz_1_CG10730 and ATTanz_1_CG11570 and ATTanz_1_CG12230 and ATTanz_1_1G15490 and ATTanz_1_1G42390 and ATTanz_1_1G59910 and ATTanz_1_1G70640 and ATTanz_1_2G14190 and ATTanz_1_2G29960 and ATTanz_1_3G30260 and ATTanz_1_3G46540 and ATTanz_1_4G14150 and AtCg00070 and AtCg00080 and AtCg00220 and AtCg00270 and AtCg00300 and AtCg00550 and AtCg00560 and AtCg00570 and AtCg00580 and AtCg00690 and AtCg00700

2999. photosystem II (PSII_h_EXP_3638), EC 1.10.3.9
   2 H2O, water [chloroplast] + 4 H+, proton [chloroplast] + 4 Photon [chloroplast] + 2 Plastoquinone-9 [chloroplast] + 0.00847227 prot_G00024 [chloroplast] + 0.00585607 prot_G00137 [chloroplast] + 0.00852701 prot_G00232 [chloroplast] + 0.0043989 prot_G00284 [chloroplast] + 0.00411388 prot_G00503 [chloroplast] + 0.00354605 prot_G00579 [chloroplast] + 0.0105973 prot_G00800 [chloroplast] + 0.00334461 prot_G00816 [chloroplast] + 0.00747528 prot_G01199 [chloroplast] + 0.0170967 prot_G01673 [chloroplast] + 0.0033811 prot_G01740 [chloroplast] + 0.0118793 prot_G01761 [chloroplast] + 0.014829 prot_G01779 [chloroplast] + 0.0144323 prot_P56761 [chloroplast] + 0.00342562 prot_P56779 [chloroplast] + 0.00150243 prot_P56781 [chloroplast] + 0.0025454 prot_P56782 [chloroplast] + 0.00239724 prot_P56790 [chloroplast] + 0.00163125 prot_P60129 [chloroplast] + 0.00139477 prot_P61839 [chloroplast] + 0.00161446 prot_P62095 [chloroplast] + 0.00152104 prot_P62100 [chloroplast] + 0.00138054 prot_P62109 [chloroplast] + 0.00172321 prot_P62113 [chloroplast] -> O2, oxygen [chloroplast] + 4 H+, proton [thylakoidLumen] + 2 Plastoquinol-9 [chloroplast]
   Genes: ATTanz_1_CG10430 and ATTanz_1_CG11160 and ATTanz_1_CG11250 and ATTanz_1_CG12230 and ATTanz_1_1G15490 and ATTanz_1_1G42390 and ATTanz_1_1G59910 and ATTanz_1_1G70640 and ATTanz_1_2G14190 and ATTanz_1_2G29960 and ATTanz_1_3G30260 and ATTanz_1_3G46540 and ATTanz_1_4G14150 and AtCg00070 and AtCg00080 and AtCg00220 and AtCg00270 and AtCg00300 and AtCg00550 and AtCg00560 and AtCg00570 and AtCg00580 and AtCg00690 and AtCg00700

3000. photosystem II (PSII_h_EXP_3639), EC 1.10.3.9
   2 H2O, water [chloroplast] + 4 H+, proton [chloroplast] + 4 Photon [chloroplast] + 2 Plastoquinone-9 [chloroplast] + 0.00847227 prot_G00024 [chloroplast] + 0.00585607 prot_G00137 [chloroplast] + 0.00852701 prot_G00232 [chloroplast] + 0.0043989 prot_G00284 [chloroplast] + 0.00411388 prot_G00503 [chloroplast] + 0.00354605 prot_G00579 [chloroplast] + 0.0105973 prot_G00800 [chloroplast] + 0.00334461 prot_G00816 [chloroplast] + 0.00747528 prot_G01199 [chloroplast] + 0.0033811 prot_G01664 [chloroplast] + 0.0170967 prot_G01717 [chloroplast] + 0.0118793 prot_G01761 [chloroplast] + 0.014829 prot_G01779 [chloroplast] + 0.0144323 prot_P56761 [chloroplast] + 0.00342562 prot_P56779 [chloroplast] + 0.00150243 prot_P56781 [chloroplast] + 0.0025454 prot_P56782 [chloroplast] + 0.00239724 prot_P56790 [chloroplast] + 0.00163125 prot_P60129 [chloroplast] + 0.00139477 prot_P61839 [chloroplast] + 0.00161446 prot_P62095 [chloroplast] + 0.00152104 prot_P62100 [chloroplast] + 0.00138054 prot_P62109 [chloroplast] + 0.00172321 prot_P62113 [chloroplast] -> O2, oxygen [chloroplast] + 4 H+, proton [thylakoidLumen] + 2 Plastoquinol-9 [chloroplast]
   Genes: ATTanz_1_CG10430 and ATTanz_1_CG11150 and ATTanz_1_CG11260 and ATTanz_1_CG12230 and ATTanz_1_1G15490 and ATTanz_1_1G42390 and ATTanz_1_1G59910 and ATTanz_1_1G70640 and ATTanz_1_2G14190 and ATTanz_1_2G29960 and ATTanz_1_3G30260 and ATTanz_1_3G46540 and ATTanz_1_4G14150 and AtCg00070 and AtCg00080 and AtCg00220 and AtCg00270 and AtCg00300 and AtCg00550 and AtCg00560 and AtCg00570 and AtCg00580 and AtCg00690 and AtCg00700